ABC transporters - Prosthecochloris sp. SCSIO W1103
KEGG pathway proi02010
Organism: Prosthecochloris sp. SCSIO W1103 (Prokaryotes > Bacteria > Chlorobiota > Prosthecochloris)
Derived from the reference map by orthology, which does not show that the pathway is active here.
Only part of this genome's gene assignments is listed here.
Class: Environmental Information Processing > Membrane transport

## Interactions and regulation (reference wiring, genes placed by orthology)
* Orthophosphate is linked to the complex of pstB + pstA + pstC (relation type not given).
* Molybdate is linked to the complex of modB/OO005_03645 [modB] + modA (relation type not given).
* Lipopolysaccharide is linked to the complex of lptB + lptG (relation type not given).
* Phospholipid is linked to OO005_03035 [mlaF] (relation type not given).
* Adenosine/Inosine/Uridine is linked to OO005_10305 [nupC] (relation type not given).
* Zinc cation is linked to the complex of OO005_00915 [znuC] + OO005_00910 [znuA] (relation type not given).
* Cobalt ion is linked to the complex of cbiQ + cbiM (relation type not given).
* Nickel is linked to the complex of cbiQ + cbiM (relation type not given).

## Genes
* cbiM (OO005_07080): cobalt/nickel transport system permease protein [K02007]
* cbiQ (OO005_07090): cobalt/nickel transport system permease protein [K02008]
* OO005_03645: ABC transporter permease subunit [K02018]
* modB (OO005_10700): molybdate ABC transporter permease subunit [K02018]
* modA (OO005_03650): molybdate transport system substrate-binding protein [K02020]
* modA (OO005_10710): molybdate transport system substrate-binding protein [K02020]
* pstB (OO005_05175): phosphate transport system ATP-binding protein [K02036; EC 7.3.2.1]
* pstB (OO005_05200): phosphate transport system ATP-binding protein [K02036; EC 7.3.2.1]
* pstC (OO005_05180): phosphate ABC transporter permease subunit PstC [K02037]
* pstA (OO005_05185): phosphate transport system permease protein [K02038]
* pstA (OO005_05195): phosphate transport system permease protein [K02038]
* OO005_03035: ATP-binding cassette domain-containing protein [K02065]
* lptB (OO005_02055): lipopolysaccharide export system ATP-binding protein [K06861; EC 7.5.2.5]
* OO005_09585: ATP-binding cassette domain-containing protein [K09812]
* OO005_00910: zinc ABC transporter substrate-binding protein [K09815]
* OO005_00915: ABC transporter ATP-binding protein [K09817; EC 7.2.2.20]
* lptG (OO005_02450): lipopolysaccharide export system permease protein [K11720]
* cydC (OO005_03500): ATP-binding cassette, subfamily C, bacterial CydC [K16012]
* cydD (OO005_03505): ATP-binding cassette, subfamily C, bacterial CydD [K16013]
* OO005_08610: ABC transporter ATP-binding protein/permease [K18889]
* OO005_10305: ABC transporter permease [K23536]
